# Cardiolipin Biosynthesis CL(18:2(9Z,12Z)/22:5(7Z,10Z,13Z,16Z,19Z)/22:5(7Z,10Z,13Z,16Z,19Z)/16:1(9Z)) (SMP0079724, PW080740)

Organism: Bos taurus
Category: Metabolic

## Steps
1. NADH + Dihydroxyacetone phosphate + Hydrogen Ion => NAD + Glycerol 3-phosphate; catalysed by Glycerol-3-phosphate dehydrogenase [NAD(+)], cytoplasmic (GPD1)
2. Linoleoyl-CoA + Glycerol 3-phosphate => Coenzyme A + LPA(18:2(9Z,12Z)/0:0); catalysed by Dihydroxyacetone phosphate acyltransferase (GNPAT)
3. Clupanodonoyl-CoA + LPA(18:2(9Z,12Z)/0:0) => Coenzyme A + PA(18:2(9Z,12Z)/22:5(7Z,10Z,13Z,16Z,19Z)); catalysed by 1-acyl-sn-glycerol-3-phosphate acyltransferase delta (AGPAT4)
4. Transport: PA(18:2(9Z,12Z)/22:5(7Z,10Z,13Z,16Z,19Z)) [Mitochondrial Outer Membrane] => PA(18:2(9Z,12Z)/22:5(7Z,10Z,13Z,16Z,19Z)) [Mitochondrial Inner Membrane]
5. PA(18:2(9Z,12Z)/22:5(7Z,10Z,13Z,16Z,19Z)) + Cytidine triphosphate => CDP-DG(18:2(9Z,12Z)/22:5(7Z,10Z,13Z,16Z,19Z)) + Pyrophosphate; catalysed by Phosphatidate cytidylyltransferase 2 (CDS2); EC 2.7.7.41
6. CDP-DG(18:2(9Z,12Z)/22:5(7Z,10Z,13Z,16Z,19Z)) + Glycerol 3-phosphate => Cytidine monophosphate + PGP(18:2(9Z,12Z)/22:5(7Z,10Z,13Z,16Z,19Z)); catalysed by CDP-diacylglycerol--glycerol-3-phosphate 3-phosphatidyltransferase, mitochondrial (PGS1); EC 2.7.8.5
7. Water + PGP(18:2(9Z,12Z)/22:5(7Z,10Z,13Z,16Z,19Z)) => PG(18:2(9Z,12Z)/22:5(7Z,10Z,13Z,16Z,19Z)) + Phosphate; catalysed by Protein tyrosine phosphatase, mitochondrial 1 (PTPMT1)
8. PG(18:2(9Z,12Z)/22:5(7Z,10Z,13Z,16Z,19Z)) + CDP-DG(22:5(7Z,10Z,13Z,16Z,19Z)/16:1(9Z)) => Cytidine monophosphate + CL(18:2(9Z,12Z)/22:5(7Z,10Z,13Z,16Z,19Z)/22:5(7Z,10Z,13Z,16Z,19Z)/16:1(9Z)); catalysed by CRLS1 protein (CRLS1)

## Linked pathways
Glycolysis via Dihydroxyacetone phosphate

## Proteins
Glycerol-3-phosphate dehydrogenase [NAD(+)], cytoplasmic (GPD1, Q5EA88); Phosphatidate cytidylyltransferase 2 (CDS2, A0JNC1); Dihydroxyacetone phosphate acyltransferase (GNPAT, A4IF87); CDP-diacylglycerol--glycerol-3-phosphate 3-phosphatidyltransferase, mitochondrial (PGS1, Q2KJ28); CRLS1 protein (CRLS1, A5PJS7); Protein tyrosine phosphatase, mitochondrial 1 (PTPMT1, Q2NKZ7); 1-acyl-sn-glycerol-3-phosphate acyltransferase delta (AGPAT4, Q5E9R2)

## Metabolites
CDP-DG(18:2(9Z,12Z)/22:5(7Z,10Z,13Z,16Z,19Z)); CDP-DG(22:5(7Z,10Z,13Z,16Z,19Z)/16:1(9Z)); CL(18:2(9Z,12Z)/22:5(7Z,10Z,13Z,16Z,19Z)/22:5(7Z,10Z,13Z,16Z,19Z)/16:1(9Z)); Clupanodonoyl-CoA; Coenzyme A; Cytidine monophosphate; Cytidine triphosphate; Dihydroxyacetone phosphate; Glycerol 3-phosphate; Hydrogen Ion; LPA(18:2(9Z,12Z)/0:0); Linoleoyl-CoA; NAD; NADH; PA(18:2(9Z,12Z)/22:5(7Z,10Z,13Z,16Z,19Z)); PG(18:2(9Z,12Z)/22:5(7Z,10Z,13Z,16Z,19Z)); PGP(18:2(9Z,12Z)/22:5(7Z,10Z,13Z,16Z,19Z)); Phosphate; Pyrophosphate; Water

## Description
Cardiolipin (CL) is an important component of the inner mitochondrial membrane where it constitutes about 20% of the total lipid composition. It is essential for the optimal function of numerous enzymes that are involved in mitochondrial energy metabolism. (Wikipedia) Cardiolipin biosynthesis occurs mainly in the mitochondria, but there also exists an alternative synthesis route for CDP-diacylglycerol that takes place in the endoplasmic reticulum. This second route may supplement this pathway. All membrane-localized enzymes are coloured dark green in the image. First, dihydroxyacetone phosphate (or glycerone phosphate) from glycolysis is used by the cytosolic enzyme glycerol-3-phosphate dehydrogenase [NAD(+)] to synthesize sn-glycerol 3-phosphate. Second, the mitochondrial outer membrane enzyme glycerol-3-phosphate acyltransferase esterifies an acyl-group to the sn-1 position of sn-glycerol 3-phosphate to form 1-acyl-sn-glycerol 3-phosphate (lysophosphatidic acid or LPA). Third, the enzyme 1-acyl-sn-glycerol-3-phosphate acyltransferase converts LPA into phosphatidic acid (PA or 1,2-diacyl-sn-glycerol 3-phosphate) by esterifying an acyl-group to the sn-2 position of the glycerol backbone. PA is then transferred to the inner mitochondrial membrane to continue cardiolipin synthesis. Fourth, magnesium-dependent phosphatidate cytidylyltransferase catalyzes the conversion of PA into CDP-diacylglycerol. Fifth, CDP-diacylglycerol--glycerol-3-phosphate 3-phosphatidyltransferase synthesizes phosphatidylglycerophosphate (PGP). Sixth, phosphatidylglycerophosphatase and protein-tyrosine phosphatase dephosphorylates PGP to form phosphatidylglycerol (PG). Last, cardiolipin synthase catalyzes the synthesis of cardiolipin by transferring a phosphatidyl group from a second CDP-diacylglycerol to PG. It requires a divalent metal cation cofactor.